# Steroid degradation - Caulobacter sp. NIBR1757
KEGG pathway caub00984
Organism: Caulobacter sp. NIBR1757 (Prokaryotes > Bacteria > Alphaproteobacteria > Caulobacter)
Genes are placed on KEGG's reference pathway by orthology. The organism may not use every step.
Only part of this genome's gene assignments is listed here.
Class: Metabolism > Xenobiotics biodegradation and metabolism

Reactions:
  3-[(3aS,4S,5R,7aS)-5-Hydroxy-7a-methyl-1-oxooctahydro-1H-inden-4-yl]-3-oxopropanoyl-CoA => Acetyl-CoA + (3aS,4S,5R,7aS)-5-Hydroxy-7a-methyl-1-oxooctahydro-1H-indene-4-carboxyl-CoA. 3-[(3aS,4S,5R,7aS)-5-Hydroxy-7a-methyl-1-oxooctahydro-1H-inden-4-yl]-3-oxopropanoyl-CoA + CoA <=> (3aS,4S,5R,7aS)-5-Hydroxy-7a-methyl-1-oxooctahydro-1H-indene-4-carboxyl-CoA + Acetyl-CoA (R13479, EC 2.3.1.16). Catalysed by acetyl-CoA acyltransferase: fadA_1 (AMEJIAPC_00153), fadA5 (AMEJIAPC_01272), fadA_2 (AMEJIAPC_02689), fadA_3 (AMEJIAPC_03661).
  9-Carboxy-6-methyl-3,7-dioxononanoyl-CoA => Acetyl-CoA + 7-Carboxy-4-methyl-5-oxoheptanoyl-CoA. 9-Carboxy-6-methyl-3,7-dioxononanoyl-CoA + CoA <=> 7-Carboxy-4-methyl-5-oxoheptanoyl-CoA + Acetyl-CoA (R13483, EC 2.3.1.16). Catalysed by acetyl-CoA acyltransferase: fadA_1, fadA5, fadA_2, fadA_3.
  (25R)-3-Oxocholest-4-en-26-oyl-CoA <=> (25S)-3-Oxocholest-4-en-26-oyl-CoA (R13462, EC 5.1.99.4). Catalysed by alpha-methylacyl-CoA racemase: smtB_2 (AMEJIAPC_02250).
  3,24-Dioxocholest-4-en-26-oyl-CoA => Propanoyl-CoA + 3-Oxochol-4-en-24-oyl-CoA. 3,24-Dioxocholest-4-en-26-oyl-CoA + CoA <=> 3-Oxochol-4-en-24-oyl-CoA + Propanoyl-CoA (R13467, EC 2.3.1.16). Catalysed by acetyl-CoA acyltransferase: fadA_1, fadA5, fadA_2, fadA_3.
  3,22-Dioxochol-4-en-24-oyl-CoA => Acetyl-CoA + 3-Oxopregnene-20-carboxyl-CoA. 3,22-Dioxochol-4-en-24-oyl-CoA + CoA <=> 3-Oxopregnene-20-carboxyl-CoA + Acetyl-CoA (R13471, EC 2.3.1.16). Catalysed by acetyl-CoA acyltransferase: fadA_1, fadA5, fadA_2, fadA_3.
